GCA_900537995.1 (dienerlab/2026_strain_course): melibiose degradation
Organism: an organism or community that the file does not name
31 reactions and 4 genes.

1. Galactosylglycerol galactohydrolase (rxn00819_c0), EC 3.2.1.22
   H2O + Galactosylglycerol -> Glycerol + Galactose  (cytosol)
   Genes: LR027880_1_1062 or LR027880_1_1539 or LR027880_1_3900 or LR027880_1_3923

2. 3-O-alpha-D-Galactosyl-1D-myo-inositol galactohydrolase (rxn00890_c0), EC 3.2.1.22
   H2O + Galactinol -> Galactose + L-Inositol  (cytosol)
   Genes: LR027880_1_1062 or LR027880_1_1539 or LR027880_1_3900 or LR027880_1_3923

3. Epimelibiose galactohydrolase (rxn00977_c0), EC 3.2.1.22
   H2O + Epimelibiose -> Galactose + D-Mannose  (cytosol)
   Genes: LR027880_1_1062 or LR027880_1_1539 or LR027880_1_3900 or LR027880_1_3923

4. Melibiitol galactohydrolase (rxn02093_c0), EC 3.2.1.22
   H2O + Melibiitol -> Galactose + Sorbitol  (cytosol)
   Genes: LR027880_1_1062 or LR027880_1_1539 or LR027880_1_3900 or LR027880_1_3923

5. D-Galactosyl-D-galactosyl-D-glucosyl-N-acylsphingosine (rxn02492_c0), EC 3.2.1.22
   H2O + D-Galactosyl-D-galactosyl-D-glucosyl-N-acylsphingosine -> Galactose + LacCer  (cytosol)
   Genes: LR027880_1_1062 or LR027880_1_1539 or LR027880_1_3900 or LR027880_1_3923

6. a-galactosidase (stachyose) (rxn02596_c0), EC 3.2.1.22
   H2O + Stachyose -> Galactose + Melitose  (cytosol)
   Genes: LR027880_1_1062 or LR027880_1_1539 or LR027880_1_3900 or LR027880_1_3923

7. Raffinose galactohydrolase (rxn00818_c0), EC 3.2.1.22
   H2O + Melitose -> Sucrose + Galactose  (cytosol)
   Genes: LR027880_1_1062 or LR027880_1_1539 or LR027880_1_3900 or LR027880_1_3923

8. Raffinose galactohydrolase (rxn15140_c0), EC 3.2.1.22
   H2O + Melitose -> Sucrose + beta D-Galactose  (cytosol)
   Genes: LR027880_1_1062 or LR027880_1_1539 or LR027880_1_3900 or LR027880_1_3923

9. Raffinose galactohydrolase (rxn15141_c0), EC 3.2.1.22
   H2O + Melitose -> Sucrose + alpha-D-Galactose  (cytosol)
   Genes: LR027880_1_1062 or LR027880_1_1539 or LR027880_1_3900 or LR027880_1_3923

10. alpha-galactosidase, putative / melibiase, putative / alpha-D-galactoside galactohydrolase, putative (rxn02822_c0), EC 3.2.1.22
   H2O + Digalactosylceramide <-> Galactose + Cerebroside  (cytosol)
   Genes: LR027880_1_1062 or LR027880_1_1539 or LR027880_1_3900 or LR027880_1_3923

11. alpha-galactosidase, putative / melibiase, putative / alpha-D-galactoside galactohydrolase, putative (rxn06701_c0), EC 3.2.1.22
   H2O + DGDG <-> Galactose + MGDG  (cytosol)
   Genes: LR027880_1_1062 or LR027880_1_1539 or LR027880_1_3900 or LR027880_1_3923

12. rxn03838 (rxn03838_c0), EC 3.2.1.22
   H2O + Manninotriose -> Galactose + Melibiose  (cytosol)
   Genes: LR027880_1_1062 or LR027880_1_1539 or LR027880_1_3900 or LR027880_1_3923

13. melibiose galactohydrolase (rxn00817_c0), EC 3.2.1.22
   H2O + Melibiose -> D-Glucose + Galactose  (cytosol)
   Genes: LR027880_1_1062 or LR027880_1_1539 or LR027880_1_3900 or LR027880_1_3923

14. alpha-D-galactosidase (rxn15138_c0), EC 3.2.1.22
   H2O + Melibiose -> beta-D-Glucose + alpha-D-Galactose  (cytosol)
   Genes: LR027880_1_1062 or LR027880_1_1539 or LR027880_1_3900 or LR027880_1_3923

15. melibiose galactohydrolase (rxn15139_c0), EC 3.2.1.22
   H2O + Melibiose -> ALPHA-D-GLUCOSE + alpha-D-Galactose  (cytosol)
   Genes: LR027880_1_1062 or LR027880_1_1539 or LR027880_1_3900 or LR027880_1_3923

16. Digalactosylceramide galactohydrolase (rxn11587_c0), EC 3.2.1.22
   H2O + Digalactosylceramide -> Galactose + Cerebroside  (cytosol)
   Genes: LR027880_1_1062 or LR027880_1_1539 or LR027880_1_3900 or LR027880_1_3923

17. Digalactosyl-diacylglycerol galactohydrolase (rxn11609_c0), EC 3.2.1.22
   H2O + DGDG -> Galactose + MGDG  (cytosol)
   Genes: LR027880_1_1062 or LR027880_1_1539 or LR027880_1_3900 or LR027880_1_3923

18. Galactosylglycerol galactohydrolase (rxn15142_c0), EC 3.2.1.22
   H2O + Galactosylglycerol -> Glycerol + beta D-Galactose  (cytosol)
   Genes: LR027880_1_1062 or LR027880_1_1539 or LR027880_1_3900 or LR027880_1_3923

19. Galactosylglycerol galactohydrolase (rxn15143_c0), EC 3.2.1.22
   H2O + Galactosylglycerol -> Glycerol + alpha-D-Galactose  (cytosol)
   Genes: LR027880_1_1062 or LR027880_1_1539 or LR027880_1_3900 or LR027880_1_3923

20. 1-alpha-D-Galactosyl-myo-inositol galactohydrolase (rxn15152_c0), EC 3.2.1.22
   H2O + Galactinol -> L-Inositol + beta D-Galactose  (cytosol)
   Genes: LR027880_1_1062 or LR027880_1_1539 or LR027880_1_3900 or LR027880_1_3923

21. 1-alpha-D-Galactosyl-myo-inositol galactohydrolase (rxn15153_c0), EC 3.2.1.22
   H2O + Galactinol -> L-Inositol + alpha-D-Galactose  (cytosol)
   Genes: LR027880_1_1062 or LR027880_1_1539 or LR027880_1_3900 or LR027880_1_3923

22. Epimelibiose galactohydrolase (rxn15179_c0), EC 3.2.1.22
   H2O + Epimelibiose -> alpha-D-Galactose + ALPHA-D-MANNOSE  (cytosol)
   Genes: LR027880_1_1062 or LR027880_1_1539 or LR027880_1_3900 or LR027880_1_3923

23. Melibiitol galactohydrolase (rxn15379_c0), EC 3.2.1.22
   H2O + Melibiitol -> Sorbitol + beta D-Galactose  (cytosol)
   Genes: LR027880_1_1062 or LR027880_1_1539 or LR027880_1_3900 or LR027880_1_3923

24. Melibiitol galactohydrolase (rxn15380_c0), EC 3.2.1.22
   H2O + Melibiitol -> Sorbitol + alpha-D-Galactose  (cytosol)
   Genes: LR027880_1_1062 or LR027880_1_1539 or LR027880_1_3900 or LR027880_1_3923

25. R03634 (rxn15417_c0), EC 3.2.1.22
   H2O + Stachyose -> Melitose + beta D-Galactose  (cytosol)
   Genes: LR027880_1_1062 or LR027880_1_1539 or LR027880_1_3900 or LR027880_1_3923

26. R03634 (rxn15418_c0), EC 3.2.1.22
   H2O + Stachyose -> Melitose + alpha-D-Galactose  (cytosol)
   Genes: LR027880_1_1062 or LR027880_1_1539 or LR027880_1_3900 or LR027880_1_3923

27. Digalactosylceramide galactohydrolase (rxn15444_c0), EC 3.2.1.22
   H2O + Digalactosylceramide -> beta D-Galactose + Cerebroside  (cytosol)
   Genes: LR027880_1_1062 or LR027880_1_1539 or LR027880_1_3900 or LR027880_1_3923

28. Digalactosylceramide galactohydrolase (rxn15445_c0), EC 3.2.1.22
   H2O + Digalactosylceramide -> Cerebroside + alpha-D-Galactose  (cytosol)
   Genes: LR027880_1_1062 or LR027880_1_1539 or LR027880_1_3900 or LR027880_1_3923

29. Digalactosyl-diacylglycerol galactohydrolase (rxn15468_c0), EC 3.2.1.22
   H2O + 2,3-Di-O-acyl-1-O-(6-O-alpha-D-galactosyl-beta-D-galactosyl)-D- glycerol -> beta D-Galactose + MGDG  (cytosol)
   Genes: LR027880_1_1062 or LR027880_1_1539 or LR027880_1_3900 or LR027880_1_3923

30. Digalactosyl-diacylglycerol galactohydrolase (rxn15469_c0), EC 3.2.1.22
   H2O + 2,3-Di-O-acyl-1-O-(6-O-alpha-D-galactosyl-beta-D-galactosyl)-D- glycerol -> MGDG + alpha-D-Galactose  (cytosol)
   Genes: LR027880_1_1062 or LR027880_1_1539 or LR027880_1_3900 or LR027880_1_3923

31. R05549 (rxn15541_c0), EC 3.2.1.22
   H2O + Manninotriose -> Melibiose + alpha-D-Galactose  (cytosol)
   Genes: LR027880_1_1062 or LR027880_1_1539 or LR027880_1_3900 or LR027880_1_3923

Genes: LR027880_1_1062, LR027880_1_1539, LR027880_1_3900, LR027880_1_3923